Fructose and mannose metabolism in Escherichia coli KTE80
Subsystem of AGORA2 Escherichia coli KTE80, a genome-scale metabolic model of Escherichia coli KTE80, version 2.01. It holds 30 reactions and 58 genes.

reaction | equation | compartment | EC | gene rule | PMID
alpha-D-mannosyl-3-phosphoglycerate phosphohydrolase | 2-(alpha-D-Mannosyl)-3-phosphoglycerate + Water <-> proton + 2(alpha-D-Mannosyl)-D-glycerate + hydrogenphosphate | cytosol | - | WP_001309353.1 | -
D-Fructose 2-phosphate phosphatase | beta-D-Fructose 2-phosphate + Water <-> D-Fructose + proton + hydrogenphosphate | cytosol | - | WP_001298457.1 | -
Hexokinase (D-Fructose:ATP) | ATP + D-Fructose -> ADP + D-Fructose 6-phosphate + proton | cytosol | 2.7.1.1, 2.7.1.4 | - | -
ADP:D-fructose-6-phosphate 1-phosphotransferase | ADP + D-Fructose 6-phosphate <-> AMP + D-Fructose 1,6-bisphosphate + proton | cytosol | - | WP_000621642.1 or A1UW_RS10740 or WP_001309865.1 | -
mannitol-1-phosphate 5-dehydrogenase | D-Mannitol 1-phosphate + Nicotinamide adenine dinucleotide <-> D-Fructose 6-phosphate + proton + Nicotinamide adenine dinucleotide - reduced | cytosol | 1.1.1.17 | (WP_071524622.1 or WP_071528357.1 or A1UW_RS11785 or WP_071528403.1 or WP_000645425.1 or WP_071528398.1) or (WP_071524622.1 or WP_071528357.1 or A1UW_RS11785 or WP_071528403.1 or WP_000645425.1 or WP_071528398.1) | -
Mannose-6-Phosphate Isomerase | D-Mannose 6-phosphate <-> D-Fructose 6-phosphate | cytosol | 5.3.1.8 | A1UW_RS20165 or WP_001170697.1 or A1UW_RS22390 | -
sorbitol-6-phosphate dehydrogenase | Nicotinamide adenine dinucleotide + D-Sorbitol 6-phosphate <-> D-Fructose 6-phosphate + proton + Nicotinamide adenine dinucleotide - reduced | cytosol | 1.1.1.140 | (WP_001195423.1 or A1UW_RS16895 or A1UW_RS09155) or (WP_001195423.1 or A1UW_RS16895 or A1UW_RS09155) | -
Ketohexokinase | ATP + D-Fructose -> ADP + D-Fructose 1-phosphate + proton | cytosol | 2.7.1.3 | A1UW_RS09650 | -
D-Fructose 1-Phosphate D-Glyceraldehyde-3-Phosphate-Lyase | D-Fructose 1-phosphate <-> Dihydroxyacetone phosphate + D-Glyceraldehyde | cytosol | 4.1.2.13 | A1UW_RS15730 or WP_000440775.1 | -
L-fuculose 1-phosphate aldolase | L-Fuculose 1-phosphate <-> Dihydroxyacetone phosphate + (S)-lactaldehyde | cytosol | 4.1.2.17 | (A1UW_RS16410 or A1UW_RS07460) or A1UW_RS14210 | -
Rhamnulose-1-phosphate aldolase | L-Rhamnulose 1-phosphate <-> Dihydroxyacetone phosphate + (S)-lactaldehyde | cytosol | 4.1.2.19 | A1UW_RS10015 or WP_001179732.1 | -
Triokinase | ATP + D-Glyceraldehyde -> ADP + Glyceraldehyde 3-phosphate + proton | cytosol | 2.7.1.28 | A1UW_RS04335 or WP_001309311.1 | -
xylose isomerase | D-glucose <-> D-Fructose | cytosol | 5.3.1.5 | (WP_001149573.1 or A1UW_RS11945) or (A1UW_RS09130 or WP_000789993.1) | -
ATP:erythritol 4-phosphotransferase | ATP + Erythritol <-> ADP + D-Erythritol 4-phosphate | cytosol | - | WP_000136788.1 or A1UW_RS09900 | -
Fructose-2, 6-Bisphosphate 2-Phosphatase | beta-D-fructofuranose 2,6-bisphosphate(4-) + Water -> D-Fructose 6-phosphate + hydrogenphosphate | cytosol | 3.1.3.46 | A1UW_RS04505 or A1UW_RS09815 | -
L-fucose isomerase | L-fucose <-> L-fuculose | cytosol | 5.3.1.25 | WP_000724167.1 or A1UW_RS16400 | -
L-fuculokinase | ATP + L-fuculose -> ADP + L-Fuculose 1-phosphate + proton | cytosol | 2.7.1.51 | WP_000808352.1 or A1UW_RS16395 | -
Fucokinase | ATP + L-fucose -> ADP + L-Fucose 1-phosphate + proton | cytosol | 2.7.1.52 | A1UW_RS19390 or WP_000091263.1 | -
Hexokinase (D-Mannose:ATP) | ATP + D-Mannose -> ADP + proton + D-Mannose 6-phosphate | cytosol | 2.7.1.1, 2.7.1.7 | - | -
Phosphomannomutase | D-Mannose 1-phosphate <-> D-Mannose 6-phosphate | cytosol | 5.4.2.8 | A1UW_RS20170 | -
mannose-1-phosphate guanylyltransferase | GTP + proton + D-Mannose 1-phosphate -> GDP-alpha-D-mannose(2-) + Diphosphate | cytosol | 2.7.7.13 | WP_001546887.1 or WP_001546887.1 | -
GDP-D-Mannose Dehydratase | GDP-alpha-D-mannose(2-) -> GDP-4-dehydro-6-deoxy-alpha-D-mannose(2-) + Water | cytosol | 4.2.1.47 | A1UW_RS20145 or WP_000048190.1 | -
GDP-L-Fucose Synthase | GDP-4-dehydro-6-deoxy-alpha-D-mannose(2-) + proton + Nicotinamide adenine dinucleotide phosphate - reduced -> GDP-L-fucose(2-) + Nicotinamide adenine dinucleotide phosphate | cytosol | 1.1.1.271 | A1UW_RS20150 | -
Mannose-1-Phosphate Guanylyltransferase (GDP) | GDP + proton + D-Mannose 1-phosphate -> GDP-alpha-D-mannose(2-) + hydrogenphosphate | cytosol | 2.7.7.22 | A1UW_RS20165 or A1UW_RS20165 | -
Alpha-galactosidase (EC 3.2.1.22) | Water + mannotriose (beta-1,4) <-> D-Galactose + Melibiose | cytosol | 3.2.1.22 | A1UW_RS08400 | -
mannitol 1 phosphatase | Water + D-Mannitol 1-phosphate -> D-Mannitol + hydrogenphosphate | cytosol | - | A1UW_RS01785 | -
L-rhamnose isomerase | L-Rhamnose <-> L-Rhamnulose | cytosol | 5.3.1.14 | (WP_001309886.1 or A1UW_RS10010) or (WP_001309886.1 or A1UW_RS10010) | -
rhamnulokinase | ATP + L-Rhamnulose -> ADP + proton + L-Rhamnulose 1-phosphate | cytosol | 2.7.1.5 | A1UW_RS10005 or WP_000144068.1 | -
salicylaldehyde:NAD+ oxidoreductase | Water + Nicotinamide adenine dinucleotide + Salicylaldehyde <-> 2 proton + Nicotinamide adenine dinucleotide - reduced + Salicylic acid, o-Hydroxybenzoic acid | cytosol | - | WP_000799946.1 or WP_001289182.1 or A1UW_RS12800 | -
L-sorbose 1-phosphate reductase | Nicotinamide adenine dinucleotide phosphate - reduced + L-Sorbose 1-phosphate <-> Nicotinamide adenine dinucleotide phosphate + D-Sorbitol 6-phosphate | cytosol | 1.1.1.- | WP_000858557.1 or A1UW_RS09180 or WP_000853233.1 | -